One subsystem of 652.6 (emmamglass/ProbioticsAndWomensHealth), a genome-scale metabolic model of Aeromonas schubertii: 3 reactions and 5 genes.
The model file names no subsystems; reactions are grouped by the subsystem or pathway that their identifiers have in BiGG, VMH, KEGG or MetaCyc, so a group may be only a fragment of its pathway.
Gene identifiers with a prefix, such as arv:C7N77_16915, appear to be sequence matches in KEGG and can belong to other species.

1. ALAR, EC 5.1.1.1
   L-Alanine <=> D-Alanine  (cytosol)
   Genes: arv:C7N77_16915 or asr:WL1483_96 or rrs:RoseRS_2559

2. ALAALAr, EC 6.3.2.4
   ATP + 2 D-Alanine => Ala-Ala + ADP + Phosphate + H+  (cytosol)
   Genes: asr:WL1483_2881

3. D-Alanine:poly(ribitol phosphate) ligase (AMP-forming), EC 6.1.1.13
   (Ribitol phosphate)n + ATP + D-Alanine <=> O-D-Alanyl-poly(ribitol phosphate) + PPi + AMP + H+  (cytosol)
   Genes: asr:WL1483_3984

Subsystem: D-Alanine metabolism